A KEGG organism pathway
Organism: Chlorobium phaeobacteroides DSM 266 (Prokaryotes > Bacteria > Chlorobiota > Chlorobium)
Genes are placed on KEGG's reference pathway by orthology. The organism may not use every step.

[Reaction sequence 1]
1. L-Glutamate => L-Glutamyl-tRNA(Glu). tRNA(Glu) + L-Glutamate + ATP <=> L-Glutamyl-tRNA(Glu) + Diphosphate + AMP (R05578, EC 6.1.1.17). Catalysed by glutamyl-tRNA synthetase: Cpha266_0427.
2. L-Glutamyl-tRNA(Glu) => (S)-4-Amino-5-oxopentanoate. L-Glutamyl-tRNA(Glu) + NADPH + H+ <=> (S)-4-Amino-5-oxopentanoate + tRNA(Glu) + NADP+ (R04109, EC 1.2.1.70). Catalysed by glutamyl-tRNA reductase: Cpha266_1795.
3. (S)-4-Amino-5-oxopentanoate => 5-Aminolevulinate. 5-Aminolevulinate <=> (S)-4-Amino-5-oxopentanoate (R02272, EC 5.4.3.8). Catalysed by glutamate-1-semialdehyde 2,1-aminomutase: Cpha266_2557.
4. 5-Aminolevulinate => Porphobilinogen. 2 5-Aminolevulinate <=> Porphobilinogen + 2 H2O (R00036, EC 4.2.1.24). Catalysed by porphobilinogen synthase: Cpha266_1804.
5. Porphobilinogen => Hydroxymethylbilane. 4 Porphobilinogen + H2O <=> Hydroxymethylbilane + 4 Ammonia (R00084, EC 2.5.1.61). Catalysed by hydroxymethylbilane synthase: Cpha266_1796.
6. Hydroxymethylbilane => Uroporphyrinogen III. Hydroxymethylbilane <=> Uroporphyrinogen III + H2O (R03165, EC 4.2.1.75). Catalysed by uroporphyrinogen-III synthase: Cpha266_1797; uroporphyrinogen III methyltransferase / synthase: Cpha266_0142.
7. Uroporphyrinogen III => Coproporphyrinogen III. Uroporphyrinogen III <=> Coproporphyrinogen III + 4 CO2 (R03197, EC 4.1.1.37). Catalysed by uroporphyrinogen decarboxylase: Cpha266_0174.
8. Coproporphyrinogen III => Protoporphyrinogen IX. Coproporphyrinogen III + 2 S-Adenosyl-L-methionine <=> Protoporphyrinogen IX + 2 CO2 + 2 L-Methionine + 2 5'-Deoxyadenosine (R06895, EC 1.3.98.3). Catalysed by oxygen-independent coproporphyrinogen III oxidase: Cpha266_0614.
9. Protoporphyrinogen IX => Protoporphyrin. Protoporphyrinogen IX + 3 Oxygen <=> Protoporphyrin + 3 Hydrogen peroxide (R03222, EC 1.3.3.4). Catalysed by protoporphyrinogen/coproporphyrinogen III oxidase: Cpha266_1802.
10. Protoporphyrin => Heme. Protoporphyrin + Fe2+ <=> Heme + 2 H+ (R00310, EC 4.98.1.1). Catalysed by protoporphyrin/coproporphyrin ferrochelatase: Cpha266_0481.

[Reaction sequence 2]
1. Malonyl-[acyl-carrier protein] => Malonyl-[acp] methyl ester. S-Adenosyl-L-methionine + Malonyl-[acyl-carrier protein] <=> S-Adenosyl-L-homocysteine + Malonyl-[acp] methyl ester (R09543, EC 2.1.1.197). Catalysed by malonyl-CoA O-methyltransferase: Cpha266_0115.
2. Malonyl-[acp] methyl ester => 3-Ketoglutaryl-[acp] methyl ester. Malonyl-[acp] methyl ester + Malonyl-[acyl-carrier protein] <=> 3-Ketoglutaryl-[acp] methyl ester + CO2 + Acyl-carrier protein (R10115, EC 2.3.1.179). Catalysed by 3-oxoacyl-[acyl-carrier-protein] synthase II: Cpha266_1103, Cpha266_2494.
3. 3-Ketoglutaryl-[acp] methyl ester => 3-Hydroxyglutaryl-[acp] methyl ester. 3-Ketoglutaryl-[acp] methyl ester + NADPH + H+ <=> 3-Hydroxyglutaryl-[acp] methyl ester + NADP+ (R10116, EC 1.1.1.100). Catalysed by 3-oxoacyl-[acyl-carrier protein] reductase: Cpha266_0435, Cpha266_1050, Cpha266_1102, Cpha266_2492.
4. 3-Hydroxyglutaryl-[acp] methyl ester => Enoylglutaryl-[acp] methyl ester. 3-Hydroxyglutaryl-[acp] methyl ester <=> Enoylglutaryl-[acp] methyl ester + H2O (R10117, EC 4.2.1.59). Catalysed by 3-hydroxyacyl-[acyl-carrier-protein] dehydratase: Cpha266_1106.
5. Enoylglutaryl-[acp] methyl ester => Glutaryl-[acp] methyl ester. Enoylglutaryl-[acp] methyl ester + NADPH + H+ <=> Glutaryl-[acp] methyl ester + NADP+ (R10118, EC 1.3.1.10). Catalysed by enoyl-[acyl-carrier protein] reductase I: Cpha266_0679.
6. Glutaryl-[acp] methyl ester => 3-Ketopimeloyl-[acp] methyl ester. Glutaryl-[acp] methyl ester + Malonyl-[acyl-carrier protein] <=> 3-Ketopimeloyl-[acp] methyl ester + CO2 + Acyl-carrier protein (R10119, EC 2.3.1.179). Catalysed by 3-oxoacyl-[acyl-carrier-protein] synthase II: Cpha266_1103, Cpha266_2494.
7. 3-Ketopimeloyl-[acp] methyl ester => 3-Hydroxypimeloyl-[acp] methyl ester. 3-Ketopimeloyl-[acp] methyl ester + NADPH + H+ <=> 3-Hydroxypimeloyl-[acp] methyl ester + NADP+ (R10120, EC 1.1.1.100). Catalysed by 3-oxoacyl-[acyl-carrier protein] reductase: Cpha266_0435, Cpha266_1050, Cpha266_1102, Cpha266_2492.
8. 3-Hydroxypimeloyl-[acp] methyl ester => Enoylpimeloyl-[acp] methyl ester. 3-Hydroxypimeloyl-[acp] methyl ester <=> Enoylpimeloyl-[acp] methyl ester + H2O (R10121, EC 4.2.1.59). Catalysed by 3-hydroxyacyl-[acyl-carrier-protein] dehydratase: Cpha266_1106.
9. Enoylpimeloyl-[acp] methyl ester => Pimeloyl-[acyl-carrier protein] methyl ester. Enoylpimeloyl-[acp] methyl ester + NADPH + H+ <=> Pimeloyl-[acyl-carrier protein] methyl ester + NADP+ (R10122, EC 1.3.1.10). Catalysed by enoyl-[acyl-carrier protein] reductase I: Cpha266_0679.
10. Pimeloyl-[acyl-carrier protein] methyl ester => Pimeloyl-[acyl-carrier protein]. Pimeloyl-[acyl-carrier protein] methyl ester + H2O <=> Pimeloyl-[acyl-carrier protein] + Methanol (R09725, EC 3.1.1.85). Catalysed by pimeloyl-[acyl-carrier protein] methyl ester esterase: Cpha266_0114.

[Reaction sequence 3]
1. Chorismate <=> Isochorismate (R01717, EC 5.4.4.2). Catalysed by menaquinone-specific isochorismate synthase: Cpha266_2088.
2. Isochorismate => 2-Succinyl-5-enolpyruvyl-6-hydroxy-3-cyclohexene-1-carboxylate. Isochorismate + 2-Oxoglutarate <=> 2-Succinyl-5-enolpyruvyl-6-hydroxy-3-cyclohexene-1-carboxylate + CO2 (R08165, EC 2.2.1.9). Catalysed by 2-succinyl-5-enolpyruvyl-6-hydroxy-3-cyclohexene-1-carboxylate synthase: Cpha266_2089.
3. 2-Succinyl-5-enolpyruvyl-6-hydroxy-3-cyclohexene-1-carboxylate => (1R,6R)-6-Hydroxy-2-succinylcyclohexa-2,4-diene-1-carboxylate. 2-Succinyl-5-enolpyruvyl-6-hydroxy-3-cyclohexene-1-carboxylate <=> (1R,6R)-6-Hydroxy-2-succinylcyclohexa-2,4-diene-1-carboxylate + Pyruvate (R08166, EC 4.2.99.20). Catalysed by 2-succinyl-6-hydroxy-2,4-cyclohexadiene-1-carboxylate synthase: Cpha266_2090.
4. (1R,6R)-6-Hydroxy-2-succinylcyclohexa-2,4-diene-1-carboxylate => 2-Succinylbenzoate. 2-Succinylbenzoate + H2O <=> (1R,6R)-6-Hydroxy-2-succinylcyclohexa-2,4-diene-1-carboxylate (R04031, EC 4.2.1.113). Catalysed by o-succinylbenzoate synthase: Cpha266_2092.
5. 2-Succinylbenzoate => 2-Succinylbenzoyl-CoA. ATP + 2-Succinylbenzoate + CoA <=> AMP + Diphosphate + 2-Succinylbenzoyl-CoA (R04030, EC 6.2.1.26). Catalysed by o-succinylbenzoate---CoA ligase: Cpha266_2093.
6. 2-Succinylbenzoyl-CoA => 1,4-Dihydroxy-2-naphthoyl-CoA. 2-Succinylbenzoyl-CoA <=> 1,4-Dihydroxy-2-naphthoyl-CoA + H2O (R07263, EC 4.1.3.36). Catalysed by naphthoate synthase: Cpha266_2091.
7. 1,4-Dihydroxy-2-naphthoyl-CoA => 1,4-Dihydroxy-2-naphthoate. 1,4-Dihydroxy-2-naphthoyl-CoA + H2O <=> 1,4-Dihydroxy-2-naphthoate + CoA (R07262, EC 3.1.2.28). Catalysed by 1,4-dihydroxy-2-naphthoyl-CoA hydrolase: Cpha266_1643.
8. 1,4-Dihydroxy-2-naphthoate + all-trans-Polyprenyl diphosphate => Demethylmenaquinol. all-trans-Polyprenyl diphosphate + 1,4-Dihydroxy-2-naphthoate <=> Demethylmenaquinol + Diphosphate + CO2 (R10757, EC 2.5.1.74). Catalysed by 1,4-dihydroxy-2-naphthoate polyprenyltransferase: Cpha266_1904.
9. Demethylmenaquinol => Menaquinol. Demethylmenaquinol + S-Adenosyl-L-methionine <=> Menaquinol + S-Adenosyl-L-homocysteine (R09736, EC 2.1.1.163). Catalysed by demethylmenaquinone methyltransferase / 2-methoxy-6-polyprenyl-1,4-benzoquinol methylase: Cpha266_0478.

[Reaction sequence 4]
1. UMP <=> UDP. ATP + UMP <=> ADP + UDP (R00158, EC 2.7.4.22). Catalysed by uridylate kinase: Cpha266_2008.
2. UDP <=> UTP. ATP + UDP <=> ADP + UTP (R00156, EC 2.7.4.6). Catalysed by nucleoside-diphosphate kinase: Cpha266_2368.
3. UTP => CTP. ATP + UTP + Ammonia <=> ADP + Orthophosphate + CTP (R00571, EC 6.3.4.2). Catalysed by CTP synthase: Cpha266_2661. Alternatively: ATP + UTP + L-Glutamine + H2O <=> ADP + Orthophosphate + CTP + L-Glutamate (R00573, EC 6.3.4.2). Catalysed by CTP synthase: Cpha266_2661.
4. CTP <=> CDP. ATP + CDP <=> ADP + CTP (R00570, EC 2.7.4.6). Catalysed by nucleoside-diphosphate kinase: Cpha266_2368.

[Reaction sequence 5]
1. Pantothenate => D-4'-Phosphopantothenate. ATP + Pantothenate <=> ADP + D-4'-Phosphopantothenate (R03018, EC 2.7.1.33). Catalysed by type III pantothenate kinase: Cpha266_0835.
2. D-4'-Phosphopantothenate => (R)-4'-Phosphopantothenoyl-L-cysteine. CTP + D-4'-Phosphopantothenate + L-Cysteine <=> CMP + Diphosphate + (R)-4'-Phosphopantothenoyl-L-cysteine (R04231, EC 6.3.2.5). Catalysed by phosphopantothenoylcysteine decarboxylase / phosphopantothenate---cysteine ligase: Cpha266_0344.
3. (R)-4'-Phosphopantothenoyl-L-cysteine => Pantetheine 4'-phosphate. (R)-4'-Phosphopantothenoyl-L-cysteine <=> Pantetheine 4'-phosphate + CO2 (R03269, EC 4.1.1.36). Catalysed by phosphopantothenoylcysteine decarboxylase / phosphopantothenate---cysteine ligase: Cpha266_0344.
4. Pantetheine 4'-phosphate => Dephospho-CoA. ATP + Pantetheine 4'-phosphate <=> Diphosphate + Dephospho-CoA (R03035, EC 2.7.7.3). Catalysed by pantetheine-phosphate adenylyltransferase: Cpha266_1015.
5. Dephospho-CoA => CoA. ATP + Dephospho-CoA <=> ADP + CoA (R00130, EC 2.7.1.24). Catalysed by dephospho-CoA kinase: Cpha266_0985.

[Reaction sequence 6]
1. Pimeloyl-[acyl-carrier protein] => 8-Amino-7-oxononanoate. Pimeloyl-[acyl-carrier protein] + L-Alanine <=> 8-Amino-7-oxononanoate + Acyl-carrier protein + CO2 (R10124, EC 2.3.1.47). Catalysed by 8-amino-7-oxononanoate synthase: Cpha266_0113.
2. New starting compound: Pimeloyl-CoA => 8-Amino-7-oxononanoate. Pimeloyl-CoA + L-Alanine <=> 8-Amino-7-oxononanoate + CoA + CO2 (R03210, EC 2.3.1.47). Catalysed by 8-amino-7-oxononanoate synthase: Cpha266_0113.
3. 8-Amino-7-oxononanoate => 7,8-Diaminononanoate. S-Adenosyl-L-methionine + 8-Amino-7-oxononanoate <=> S-Adenosyl-4-methylthio-2-oxobutanoate + 7,8-Diaminononanoate (R03231, EC 2.6.1.62). Catalysed by adenosylmethionine---8-amino-7-oxononanoate aminotransferase: Cpha266_0117.
4. 7,8-Diaminononanoate => Dethiobiotin. ATP + 7,8-Diaminononanoate + CO2 <=> ADP + Orthophosphate + Dethiobiotin (R03182, EC 6.3.3.3). Catalysed by dethiobiotin synthetase: Cpha266_0116.
5. Dethiobiotin => Biotin. Dethiobiotin + Sulfur donor + 2 S-Adenosyl-L-methionine + 2 e- + 2 H+ <=> Biotin + 2 L-Methionine + 2 5'-Deoxyadenosine (R01078, EC 2.8.1.6). Catalysed by biotin synthase: Cpha266_0112.

[Reaction sequence 7]
1. IMP => N6-(1,2-Dicarboxyethyl)-AMP. GTP + IMP + L-Aspartate <=> GDP + Orthophosphate + N6-(1,2-Dicarboxyethyl)-AMP (R01135, EC 6.3.4.4). Catalysed by adenylosuccinate synthase: Cpha266_2390.
2. N6-(1,2-Dicarboxyethyl)-AMP => AMP. N6-(1,2-Dicarboxyethyl)-AMP <=> Fumarate + AMP (R01083, EC 4.3.2.2). Catalysed by adenylosuccinate lyase: Cpha266_1108.
3. AMP => ADP. ATP + AMP <=> 2 ADP (R00127, EC 2.7.4.3). Catalysed by adenylate kinase: Cpha266_1541.
4. ADP => ATP. ATP + NDP <=> ADP + Nucleoside triphosphate (R00331, EC 2.7.4.6). Catalysed by nucleoside-diphosphate kinase: Cpha266_2368.

[Reaction sequence 8 (genes listed for only part of it)]
1. Cob(II)yrinate a,c diamide => Adenosyl cobyrinate a,c diamide. 2 ATP + 2 Cob(II)yrinate a,c diamide + [Reduced NADPH---hemoprotein reductase] <=> 2 Triphosphate + 2 Adenosyl cobyrinate a,c diamide + [Oxidized NADPH---hemoprotein reductase] (R12184, EC 2.5.1.17). Catalysed by cob(I)alamin adenosyltransferase: Cpha266_1120.
2. Adenosyl cobyrinate a,c diamide => Adenosyl cobyrinate hexaamide. Adenosyl cobyrinate a,c diamide + 4 L-Glutamine + 4 ATP + 4 H2O <=> Adenosyl cobyrinate hexaamide + 4 L-Glutamate + 4 Orthophosphate + 4 ADP (R05225, EC 6.3.5.10). Catalysed by adenosylcobyric acid synthase: Cpha266_1117.
3. Adenosyl cobyrinate hexaamide => Adenosyl cobinamide. ATP + Adenosyl cobyrinate hexaamide + (R)-1-Aminopropan-2-ol <=> ADP + Orthophosphate + Adenosyl cobinamide (R07302, EC 6.3.1.10). Catalysed by adenosylcobinamide-phosphate synthase: Cpha266_1119.
4. Adenosyl cobinamide => Adenosyl cobinamide phosphate. Adenosyl cobinamide + ATP <=> Adenosyl cobinamide phosphate + ADP (R05221, EC 2.7.1.156). Catalysed by adenosylcobinamide kinase / adenosylcobinamide-phosphate guanylyltransferase: Cpha266_0998. Alternatively: Adenosyl cobinamide + GTP <=> Adenosyl cobinamide phosphate + GDP (R06558, EC 2.7.1.156). Catalysed by adenosylcobinamide kinase / adenosylcobinamide-phosphate guanylyltransferase: Cpha266_0998.
* Alternative to steps 3-4: Adenosyl cobyrinate hexaamide => Adenosyl cobinamide phosphate. Adenosyl cobyrinate hexaamide + D-1-Aminopropan-2-ol O-phosphate + ATP <=> Adenosyl cobinamide phosphate + ADP + Orthophosphate (R06529, EC 6.3.1.10). Catalysed by adenosylcobinamide-phosphate synthase: Cpha266_1119.
5. Adenosyl cobinamide phosphate => Adenosine-GDP-cobinamide. Adenosyl cobinamide phosphate + GTP <=> Adenosine-GDP-cobinamide + Diphosphate (R05222, EC 2.7.7.62). Catalysed by adenosylcobinamide kinase / adenosylcobinamide-phosphate guanylyltransferase: Cpha266_0998.
6. New starting compound: Dimethylbenzimidazole => N1-(5-Phospho-alpha-D-ribosyl)-5,6-dimethylbenzimidazole. Nicotinate D-ribonucleotide + Dimethylbenzimidazole <=> Nicotinate + N1-(5-Phospho-alpha-D-ribosyl)-5,6-dimethylbenzimidazole + H+ (R04148, EC 2.4.2.21). Catalysed by nicotinate-nucleotide--dimethylbenzimidazole phosphoribosyltransferase: Cpha266_0999.
7. N1-(5-Phospho-alpha-D-ribosyl)-5,6-dimethylbenzimidazole => alpha-Ribazole. Reaction R04594. No gene is listed for this step.
8. Adenosine-GDP-cobinamide + alpha-Ribazole => Cobamide coenzyme. Cobamide coenzyme + GMP <=> Adenosine-GDP-cobinamide + alpha-Ribazole (R05223, EC 2.7.8.26). Catalysed by adenosylcobinamide-GDP ribazoletransferase: Cpha266_1000.

[Reaction sequence 9 (genes listed for only part of it)]
1. GTP => 2,5-Diamino-6-(5-phospho-D-ribosylamino)pyrimidin-4(3H)-one. GTP + 4 H2O <=> Formate + 2,5-Diamino-6-(5-phospho-D-ribosylamino)pyrimidin-4(3H)-one + 2 Orthophosphate (R00425, EC 3.5.4.25). Catalysed by 3,4-dihydroxy 2-butanone 4-phosphate synthase / GTP cyclohydrolase II: Cpha266_0600.
2. 2,5-Diamino-6-(5-phospho-D-ribosylamino)pyrimidin-4(3H)-one => 5-Amino-6-(5'-phosphoribosylamino)uracil. 2,5-Diamino-6-(5-phospho-D-ribosylamino)pyrimidin-4(3H)-one + H2O <=> 5-Amino-6-(5'-phosphoribosylamino)uracil + Ammonia (R03459, EC 3.5.4.26). Catalysed by diaminohydroxyphosphoribosylaminopyrimidine deaminase / 5-amino-6-(5-phosphoribosylamino)uracil reductase: Cpha266_0944.
3. 5-Amino-6-(5'-phosphoribosylamino)uracil => 5-Amino-6-(5'-phospho-D-ribitylamino)uracil. 5-Amino-6-(5'-phospho-D-ribitylamino)uracil + NADP+ <=> 5-Amino-6-(5'-phosphoribosylamino)uracil + NADPH + H+ (R03458, EC 1.1.1.193). Catalysed by diaminohydroxyphosphoribosylaminopyrimidine deaminase / 5-amino-6-(5-phosphoribosylamino)uracil reductase: Cpha266_0944.
4. 5-Amino-6-(5'-phospho-D-ribitylamino)uracil => 5-Amino-6-(1-D-ribitylamino)uracil. Reaction R07280. No gene is listed for this step.
5. New starting compound: D-Ribulose 5-phosphate => L-3,4-Dihydroxybutan-2-one 4-phosphate. D-Ribulose 5-phosphate <=> L-3,4-Dihydroxybutan-2-one 4-phosphate + Formate (R07281, EC 4.1.99.12). Catalysed by 3,4-dihydroxy 2-butanone 4-phosphate synthase / GTP cyclohydrolase II: Cpha266_0600.
6. 5-Amino-6-(1-D-ribitylamino)uracil + L-3,4-Dihydroxybutan-2-one 4-phosphate => 6,7-Dimethyl-8-(D-ribityl)lumazine. 5-Amino-6-(1-D-ribitylamino)uracil + L-3,4-Dihydroxybutan-2-one 4-phosphate <=> 6,7-Dimethyl-8-(D-ribityl)lumazine + 2 H2O + Orthophosphate (R04457, EC 2.5.1.78). Catalysed by 6,7-dimethyl-8-ribityllumazine synthase: Cpha266_2548.
7. 6,7-Dimethyl-8-(D-ribityl)lumazine => Riboflavin. 2 6,7-Dimethyl-8-(D-ribityl)lumazine <=> Riboflavin + 5-Amino-6-(1-D-ribitylamino)uracil (R00066, EC 2.5.1.9). Catalysed by riboflavin synthase: Cpha266_0952.
8. Riboflavin => FMN. ATP + Riboflavin <=> ADP + FMN (R00549, EC 2.7.1.26). Catalysed by riboflavin kinase / FMN adenylyltransferase: Cpha266_0372.
9. FMN => FAD. ATP + FMN <=> Diphosphate + FAD (R00161, EC 2.7.7.2). Catalysed by riboflavin kinase / FMN adenylyltransferase: Cpha266_0372.

[Reaction sequence 10 (genes listed for only part of it)]
1. L-Glutamyl-tRNA(Glu) => (S)-4-Amino-5-oxopentanoate. Reaction R04109 (Cpha266_1795), as in step 2 of reaction sequence 1.
2. (S)-4-Amino-5-oxopentanoate => 5-Aminolevulinate. Reaction R02272 (Cpha266_2557), as in step 3 of reaction sequence 1.
3. 5-Aminolevulinate => Porphobilinogen. Reaction R00036 (Cpha266_1804), as in step 4 of reaction sequence 1.
4. Porphobilinogen => Hydroxymethylbilane. Reaction R00084 (Cpha266_1796), as in step 5 of reaction sequence 1.
5. Hydroxymethylbilane => Uroporphyrinogen III. Reaction R03165 (Cpha266_1797, Cpha266_0142), as in step 6 of reaction sequence 1.
6. Uroporphyrinogen III => Coproporphyrinogen III. Reaction R03197 (Cpha266_0174), as in step 7 of reaction sequence 1.
7. Coproporphyrinogen III => Coproporphyrin III. Coproporphyrinogen III + 3 Oxygen <=> Coproporphyrin III + 3 Hydrogen peroxide (R04178, EC 1.3.3.15). Catalysed by protoporphyrinogen/coproporphyrinogen III oxidase: Cpha266_1802.
8. Coproporphyrin III => Fe-coproporphyrin III. Fe-coproporphyrin III + 2 H+ <=> Coproporphyrin III + Fe2+ (R11329, EC 4.99.1.9). Catalysed by protoporphyrin/coproporphyrin ferrochelatase: Cpha266_0481.
9. Fe-coproporphyrin III => Heme. Reaction R11522. No gene is listed for this step.

[Reaction sequence 11 (genes listed for only part of it)]
1. L-Glutamyl-tRNA(Glu) => (S)-4-Amino-5-oxopentanoate. Reaction R04109 (Cpha266_1795), as in step 2 of reaction sequence 1.
2. (S)-4-Amino-5-oxopentanoate => 5-Aminolevulinate. Reaction R02272 (Cpha266_2557), as in step 3 of reaction sequence 1.
3. 5-Aminolevulinate => Porphobilinogen. Reaction R00036 (Cpha266_1804), as in step 4 of reaction sequence 1.
4. Porphobilinogen => Hydroxymethylbilane. Reaction R00084 (Cpha266_1796), as in step 5 of reaction sequence 1.
5. Hydroxymethylbilane => Uroporphyrinogen III. Reaction R03165 (Cpha266_1797, Cpha266_0142), as in step 6 of reaction sequence 1.
6. Uroporphyrinogen III => Precorrin 2. 2 S-Adenosyl-L-methionine + Uroporphyrinogen III <=> 2 S-Adenosyl-L-homocysteine + Precorrin 2 (R03194, EC 2.1.1.107). Catalysed by uroporphyrin-III C-methyltransferase: Cpha266_0443; uroporphyrinogen III methyltransferase / synthase: Cpha266_0142.
7. Precorrin 2 => Sirohydrochlorin. Precorrin 2 + NAD+ <=> Sirohydrochlorin + NADH + H+ (R03947, EC 1.3.1.76). Catalysed by precorrin-2 dehydrogenase: Cpha266_0141.
8. Sirohydrochlorin => Siroheme. Reaction R02864. No gene is listed for this step.

[Reaction sequence 12 (genes listed for only part of it)]
1. Sulfur-carrier protein => Adenylyl-[sulfur-carrier protein]. Reaction R07459. No gene is listed for this step.
2. Adenylyl-[sulfur-carrier protein] => Thiocarboxy-[sulfur-carrier protein]. Reaction R07461. No gene is listed for this step.
3. New starting compound: L-Tyrosine => Iminoglycine. L-Tyrosine + S-Adenosyl-L-methionine + Reduced acceptor <=> Iminoglycine + 4-Cresol + 5'-Deoxyadenosine + L-Methionine + Acceptor (R10246, EC 4.1.99.19). Catalysed by 2-iminoacetate synthase: Cpha266_0729.
4. 1-Deoxy-D-xylulose 5-phosphate + Iminoglycine + Thiocarboxy-[sulfur-carrier protein] => 2-[(2R,5Z)-2-Carboxy-4-methylthiazol-5(2H)-ylidene]ethyl phosphate. 1-Deoxy-D-xylulose 5-phosphate + Iminoglycine + Thiocarboxy-[sulfur-carrier protein] <=> 2-[(2R,5Z)-2-Carboxy-4-methylthiazol-5(2H)-ylidene]ethyl phosphate + Sulfur-carrier protein + 2 H2O (R10247, EC 2.8.1.10). Catalysed by thiazole synthase: Cpha266_0730.
5. 2-[(2R,5Z)-2-Carboxy-4-methylthiazol-5(2H)-ylidene]ethyl phosphate => 2-(2-Carboxy-4-methylthiazol-5-yl)ethyl phosphate. Reaction R09977. No gene is listed for this step.
6. New starting compound: Aminoimidazole ribotide => 4-Amino-2-methyl-5-(phosphooxymethyl)pyrimidine. Aminoimidazole ribotide + S-Adenosyl-L-methionine <=> 4-Amino-2-methyl-5-(phosphooxymethyl)pyrimidine + 5'-Deoxyadenosine + L-Methionine + Formate + CO (R03472, EC 4.1.99.17). Catalysed by phosphomethylpyrimidine synthase: Cpha266_1851.
7. 4-Amino-2-methyl-5-(phosphooxymethyl)pyrimidine => 4-Amino-5-hydroxymethyl-2-methylpyrimidine diphosphate. ATP + 4-Amino-2-methyl-5-(phosphooxymethyl)pyrimidine <=> ADP + 4-Amino-5-hydroxymethyl-2-methylpyrimidine diphosphate (R04509, EC 2.7.4.7). Catalysed by hydroxymethylpyrimidine/phosphomethylpyrimidine kinase: Cpha266_1533.
8. 4-Amino-5-hydroxymethyl-2-methylpyrimidine diphosphate + 2-(2-Carboxy-4-methylthiazol-5-yl)ethyl phosphate => Thiamin monophosphate. 4-Amino-5-hydroxymethyl-2-methylpyrimidine diphosphate + 2-(2-Carboxy-4-methylthiazol-5-yl)ethyl phosphate <=> Thiamin monophosphate + Diphosphate + CO2 (R10712, EC 2.5.1.3). Catalysed by thiamine-phosphate pyrophosphorylase: Cpha266_1531, Cpha266_1532.
9. Thiamin monophosphate => Thiamin diphosphate. ATP + Thiamin monophosphate <=> ADP + Thiamin diphosphate (R00617, EC 2.7.4.16). Catalysed by thiamine-monophosphate kinase: Cpha266_0336.

[Reaction sequence 13]
1. L-Glutamine => Carbamoyl phosphate. 2 ATP + L-Glutamine + HCO3- + H2O <=> 2 ADP + Orthophosphate + L-Glutamate + Carbamoyl phosphate (R00575, EC 6.3.5.5). Catalysed by carbamoyl-phosphate synthase large subunit: Cpha266_0530, Cpha266_0599; carbamoyl-phosphate synthase small subunit: Cpha266_2459.
2. Carbamoyl phosphate => N-Carbamoyl-L-aspartate. Carbamoyl phosphate + L-Aspartate <=> Orthophosphate + N-Carbamoyl-L-aspartate (R01397, EC 2.1.3.2). Catalysed by aspartate carbamoyltransferase catalytic subunit: Cpha266_0719.
3. N-Carbamoyl-L-aspartate => (S)-Dihydroorotate. (S)-Dihydroorotate + H2O <=> N-Carbamoyl-L-aspartate (R01993, EC 3.5.2.3). Catalysed by dihydroorotase: Cpha266_1336.
4. (S)-Dihydroorotate => Orotate. (S)-Dihydroorotate + NAD+ <=> Orotate + H+ + NADH (R01869, EC 1.3.1.14). Catalysed by dihydroorotate dehydrogenase electron transfer subunit: Cpha266_2302; dihydroorotate dehydrogenase (NAD+) catalytic subunit: Cpha266_0593.
5. Orotate + 5-Phospho-alpha-D-ribose 1-diphosphate => Orotidine 5'-phosphate. Orotidine 5'-phosphate + Diphosphate <=> Orotate + 5-Phospho-alpha-D-ribose 1-diphosphate (R01870, EC 2.4.2.10). Catalysed by orotate phosphoribosyltransferase: Cpha266_2571.
6. Orotidine 5'-phosphate => UMP. Orotidine 5'-phosphate <=> UMP + CO2 (R00965, EC 4.1.1.23). Catalysed by orotidine-5'-phosphate decarboxylase: Cpha266_2677.

[Reaction sequence 14 (genes listed for only part of it)]
1. L-Aspartate => Iminoaspartate. L-Aspartate + Oxygen <=> Iminoaspartate + Hydrogen peroxide (R00481, EC 1.4.3.16). Catalysed by L-aspartate oxidase: Cpha266_0811.
2. Iminoaspartate => Quinolinate. Reaction R04292. No gene is listed for this step.
3. Quinolinate => Nicotinate D-ribonucleotide. Nicotinate D-ribonucleotide + Diphosphate + CO2 <=> Quinolinate + 5-Phospho-alpha-D-ribose 1-diphosphate (R03348, EC 2.4.2.19). Catalysed by nicotinate-nucleotide pyrophosphorylase (carboxylating): Cpha266_2293.
4. Nicotinate D-ribonucleotide => Deamino-NAD+. ATP + Nicotinate D-ribonucleotide <=> Diphosphate + Deamino-NAD+ (R03005, EC 2.7.7.18). Catalysed by nicotinate-nucleotide adenylyltransferase: Cpha266_2703.
5. Deamino-NAD+ => NAD+. ATP + Deamino-NAD+ + Ammonia <=> AMP + Diphosphate + NAD+ (R00189, EC 6.3.1.5). Catalysed by NAD+ synthase: Cpha266_0810.

[Reaction sequence 15 (genes listed for only part of it)]
1. L-Valine <=> 3-Methyl-2-oxobutanoic acid. L-Valine + 2-Oxoglutarate <=> 3-Methyl-2-oxobutanoic acid + L-Glutamate (R01214, EC 2.6.1.42). Catalysed by branched-chain amino acid aminotransferase: Cpha266_0588.
2. 3-Methyl-2-oxobutanoic acid => 2-Dehydropantoate. 5,10-Methylenetetrahydrofolate + 3-Methyl-2-oxobutanoic acid + H2O <=> Tetrahydrofolate + 2-Dehydropantoate (R01226, EC 2.1.2.11). Catalysed by 3-methyl-2-oxobutanoate hydroxymethyltransferase: Cpha266_1658.
3. 2-Dehydropantoate => (R)-Pantoate. Reaction R02472. No gene is listed for this step.
4. New starting compound: L-Aspartate => beta-Alanine. L-Aspartate <=> beta-Alanine + CO2 (R00489, EC 4.1.1.11). Catalysed by aspartate 1-decarboxylase: Cpha266_0379.
5. (R)-Pantoate + beta-Alanine => Pantothenate. ATP + (R)-Pantoate + beta-Alanine <=> AMP + Diphosphate + Pantothenate (R02473, EC 6.3.2.1). Catalysed by pantoate--beta-alanine ligase: Cpha266_0553.

[Reaction sequence 16 (genes listed for only part of it)]
1. Tetrahydrofolate => 5,10-Methylenetetrahydrofolate. 5,10-Methylenetetrahydrofolate + Glycine + H2O <=> Tetrahydrofolate + L-Serine (R00945, EC 2.1.2.1). Catalysed by glycine hydroxymethyltransferase: Cpha266_0601.
2. 5,10-Methylenetetrahydrofolate <=> 5,10-Methenyltetrahydrofolate. 5,10-Methylenetetrahydrofolate + NADP+ <=> 5,10-Methenyltetrahydrofolate + NADPH (R01220, EC 1.5.1.5). Catalysed by methylenetetrahydrofolate dehydrogenase (NADP+) / methenyltetrahydrofolate cyclohydrolase: Cpha266_0997.
3. 5,10-Methenyltetrahydrofolate <=> 10-Formyltetrahydrofolate. 5,10-Methenyltetrahydrofolate + H2O <=> 10-Formyltetrahydrofolate + H+ (R01655, EC 3.5.4.9). Catalysed by methylenetetrahydrofolate dehydrogenase (NADP+) / methenyltetrahydrofolate cyclohydrolase: Cpha266_0997.
4. 10-Formyltetrahydrofolate => Tetrahydrofolate. Reaction R00943. No gene is listed for this step.

[Reaction sequence 17 (genes listed for only part of it)]
1. Octanoyl-[acp] => [Lipoyl-carrier protein E2]-N6-octanoyl-L-lysine. Reaction R12427. No gene is listed for this step.
2. [Lipoyl-carrier protein E2]-N6-octanoyl-L-lysine => Enzyme N6-(dihydrolipoyl)lysine. [Lipoyl-carrier protein E2]-N6-octanoyl-L-lysine + [Fe-S] cluster scaffold protein carrying a [4Fe-4S]2+ cluster + 2 S-Adenosyl-L-methionine + 2 Reduced [2Fe-2S] ferredoxin + 8 H+ <=> Enzyme N6-(dihydrolipoyl)lysine + [Fe-S] cluster scaffold protein + 2 Hydrogen sulfide + 4 Fe2+ + 2 L-Methionine + 2 5'-Deoxyadenosine + 2 Oxidized [2Fe-2S] ferredoxin (R12423, EC 2.8.1.8). Catalysed by lipoyl synthase: Cpha266_1277.
3. From the substrate of step 1: Octanoyl-[acp] => [Glycine cleavage system H]-N6-octanoyl-L-lysine. Octanoyl-[acp] + Glycine cleavage system H <=> [Glycine cleavage system H]-N6-octanoyl-L-lysine + Acyl-carrier protein (R12428, EC 2.3.1.181). Catalysed by lipoyl(octanoyl) transferase: Cpha266_1659.
4. [Glycine cleavage system H]-N6-octanoyl-L-lysine => Dihydrolipoylprotein. [Glycine cleavage system H]-N6-octanoyl-L-lysine + [Fe-S] cluster scaffold protein carrying a [4Fe-4S]2+ cluster + 2 S-Adenosyl-L-methionine + 2 Reduced [2Fe-2S] ferredoxin + 8 H+ <=> Dihydrolipoylprotein + [Fe-S] cluster scaffold protein + 2 Hydrogen sulfide + 4 Fe2+ + 2 L-Methionine + 2 5'-Deoxyadenosine + 2 Oxidized [2Fe-2S] ferredoxin (R12424, EC 2.8.1.8). Catalysed by lipoyl synthase: Cpha266_1277.

[Further reactions]
* Cobyrinate => Cob(II)yrinate a,c diamide. Cobyrinate + 2 L-Glutamine + 2 ATP + 2 H2O <=> Cob(II)yrinate a,c diamide + 2 L-Glutamate + 2 ADP + 2 Orthophosphate (R05815, EC 6.3.5.11). Catalysed by cobyrinic acid a,c-diamide synthase: Cpha266_0126, Cpha266_0312.
* Hydrogenobyrinate => Hydrogenobyrinate a,c diamide. Hydrogenobyrinate + 2 L-Glutamine + 2 ATP + 2 H2O <=> Hydrogenobyrinate a,c diamide + 2 Orthophosphate + 2 L-Glutamate + 2 ADP (R05224, EC 6.3.5.9). Catalysed by cobyrinic acid a,c-diamide synthase: Cpha266_0126, Cpha266_0312.
* 2-Methoxy-6-all-trans-polyprenyl-1,4-benzoquinol => 5-Methoxy-2-methyl-3-(all-trans-polyprenyl)benzene-1,4-diol. S-Adenosyl-L-methionine + 2-Methoxy-6-all-trans-polyprenyl-1,4-benzoquinol <=> S-Adenosyl-L-homocysteine + 5-Methoxy-2-methyl-3-(all-trans-polyprenyl)benzene-1,4-diol (R09737, EC 2.1.1.201). Catalysed by demethylmenaquinone methyltransferase / 2-methoxy-6-polyprenyl-1,4-benzoquinol methylase: Cpha266_0478.
* D-Mannose 1-phosphate => GDP-mannose. GTP + D-Mannose 1-phosphate <=> Diphosphate + GDP-mannose (R00885, EC 2.7.7.13). Catalysed by mannose-1-phosphate guanylyltransferase: Cpha266_0204.
* 7,8-Dihydroneopterin => 6-(Hydroxymethyl)-7,8-dihydropterin. 7,8-Dihydroneopterin <=> Glycolaldehyde + 6-(Hydroxymethyl)-7,8-dihydropterin (R03504, EC 4.1.2.25). Catalysed by 7,8-dihydroneopterin aldolase/epimerase/oxygenase: Cpha266_2294.
* 6-(Hydroxymethyl)-7,8-dihydropterin => Dihydropteroate. 6-(Hydroxymethyl)-7,8-dihydropterin + 4-Aminobenzoate <=> Dihydropteroate + H2O (R03066, EC 2.5.1.15). Catalysed by dihydropteroate synthase: Cpha266_0505.
* 6-Hydroxymethyl-7,8-dihydropterin diphosphate => Dihydropteroate. 6-Hydroxymethyl-7,8-dihydropterin diphosphate + 4-Aminobenzoate <=> Diphosphate + Dihydropteroate (R03067, EC 2.5.1.15). Catalysed by dihydropteroate synthase: Cpha266_0505.
* Dihydropteroate => Dihydrofolate. ATP + Dihydropteroate + L-Glutamate <=> ADP + Orthophosphate + Dihydrofolate (R02237, EC 6.3.2.12, 6.3.2.17). Catalysed by dihydrofolate synthase / folylpolyglutamate synthase: Cpha266_0391.
* UDP-glucose => UDP-glucuronate. UDP-glucose + H2O + 2 NAD+ <=> UDP-glucuronate + 2 NADH + 2 H+ (R00286, EC 1.1.1.22). Catalysed by UDPglucose 6-dehydrogenase: Cpha266_1534.
* O-Phospho-4-hydroxy-L-threonine => 2-Amino-3-oxo-4-phosphonooxybutyrate. O-Phospho-4-hydroxy-L-threonine + NAD+ <=> 2-Amino-3-oxo-4-phosphonooxybutyrate + NADH + H+ (R05681, EC 1.1.1.262). Catalysed by 4-hydroxythreonine-4-phosphate dehydrogenase: Cpha266_1780.
* 2-Amino-3-oxo-4-phosphonooxybutyrate => 3-Amino-2-oxopropyl phosphate. 2-Amino-3-oxo-4-phosphonooxybutyrate <=> 3-Amino-2-oxopropyl phosphate + CO2 (R07406, EC 1.1.1.262). Catalysed by 4-hydroxythreonine-4-phosphate dehydrogenase: Cpha266_1780.
* 3-Amino-2-oxopropyl phosphate => Pyridoxine phosphate. 3-Amino-2-oxopropyl phosphate + 1-Deoxy-D-xylulose 5-phosphate <=> Pyridoxine phosphate + Orthophosphate + 2 H2O (R05838, EC 2.6.99.2). Catalysed by pyridoxine 5-phosphate synthase: Cpha266_0667.
* Thiamin monophosphate => Thiamine. Thiamin monophosphate + H2O <=> Thiamine + Orthophosphate (R02135, EC 3.1.3.1). Catalysed by alkaline phosphatase: Cpha266_2693.
* GTP => (8S)-3',8-Cyclo-7,8-dihydroguanosine 5'-triphosphate. GTP + S-Adenosyl-L-methionine + Reduced acceptor <=> (8S)-3',8-Cyclo-7,8-dihydroguanosine 5'-triphosphate + 5'-Deoxyadenosine + L-Methionine + Acceptor (R09394, EC 4.1.99.22). Catalysed by GTP 3',8-cyclase: Cpha266_0734.
* (8S)-3',8-Cyclo-7,8-dihydroguanosine 5'-triphosphate => Precursor Z. (8S)-3',8-Cyclo-7,8-dihydroguanosine 5'-triphosphate + H2O <=> Precursor Z + Diphosphate (R11372, EC 4.6.1.17). Catalysed by cyclic pyranopterin monophosphate synthase: Cpha266_2469.
* Adenylated molybdopterin => Molybdoenzyme molybdenum cofactor. Adenylated molybdopterin + Molybdate <=> Molybdoenzyme molybdenum cofactor + AMP + H2O (R09735, EC 2.10.1.1). Catalysed by molybdopterin molybdotransferase: Cpha266_2468.
* 3-Aminopropanal => beta-Alanine. 3-Aminopropanal + NAD+ + H2O <=> beta-Alanine + NADH + H+ (R00904, EC 1.2.1.3). Catalysed by aldehyde dehydrogenase (NAD+): Cpha266_2158.
* 8-Amino-7-(carboxyamino)nonanoate => Dethiobiotin. 8-Amino-7-(carboxyamino)nonanoate + ATP <=> Dethiobiotin + ADP + Orthophosphate (R12934, EC 6.3.3.3). Catalysed by dethiobiotin synthetase: Cpha266_0116.
* 7,8-Dihydroneopterin 3'-triphosphate => 7,8-Dihydroneopterin. 7,8-Dihydroneopterin 3'-triphosphate + 3 H2O <=> 7,8-Dihydroneopterin + 3 Orthophosphate (R04620, EC 3.1.3.1). Catalysed by alkaline phosphatase: Cpha266_2693.
* Chorismate => 4-Amino-4-deoxychorismate. Chorismate + L-Glutamine <=> 4-Amino-4-deoxychorismate + L-Glutamate (R01716, EC 2.6.1.85). Catalysed by para-aminobenzoate synthetase / 4-amino-4-deoxychorismate lyase: Cpha266_0499.
* 4-Amino-4-deoxychorismate => 4-Aminobenzoate. 4-Amino-4-deoxychorismate <=> 4-Aminobenzoate + Pyruvate (R05553, EC 4.1.3.38). Catalysed by para-aminobenzoate synthetase / 4-amino-4-deoxychorismate lyase: Cpha266_0499.
* GTP => 7,8-Dihydroneopterin 3'-triphosphate. GTP + H2O <=> 7,8-Dihydroneopterin 3'-triphosphate + Formate (R00424, EC 3.5.4.16). Catalysed by GTP cyclohydrolase IA: Cpha266_0976.
* 7,8-Dihydroneopterin 3'-triphosphate => 6-Pyruvoyltetrahydropterin. 7,8-Dihydroneopterin 3'-triphosphate <=> 6-Pyruvoyltetrahydropterin + Triphosphate (R04286, EC 4.2.3.12). Catalysed by 6-pyruvoyltetrahydropterin/6-carboxytetrahydropterin synthase: Cpha266_0977, Cpha266_1847.
* 6-Pyruvoyltetrahydropterin => L-threo-Tetrahydrobiopterin. L-threo-Tetrahydrobiopterin + 2 NADP+ <=> 6-Pyruvoyltetrahydropterin + 2 NADPH + 2 H+ (R09990, EC 1.1.1.325). Catalysed by sepiapterin reductase: Cpha266_1763.
* 4-Methyl-5-(2-phosphooxyethyl)thiazole + 4-Amino-5-hydroxymethyl-2-methylpyrimidine diphosphate => Thiamin monophosphate. 4-Amino-5-hydroxymethyl-2-methylpyrimidine diphosphate + 4-Methyl-5-(2-phosphooxyethyl)thiazole <=> Diphosphate + Thiamin monophosphate (R03223, EC 2.5.1.3). Catalysed by thiamine-phosphate pyrophosphorylase: Cpha266_1531, Cpha266_1532.
* NAD+ => NADP+. ATP + NAD+ <=> ADP + NADP+ (R00104, EC 2.7.1.23). Catalysed by NAD+ kinase: Cpha266_2573.
* 6-Hydroxymethyl-7,8-dihydropterin diphosphate => N-[(7,8-Dihydropterin-6-yl)methyl]-4-(beta-D-ribofuranosyl)aniline 5'-phosphate. 6-Hydroxymethyl-7,8-dihydropterin diphosphate + 4-(beta-D-Ribofuranosyl)aniline 5'-phosphate <=> N-[(7,8-Dihydropterin-6-yl)methyl]-4-(beta-D-ribofuranosyl)aniline 5'-phosphate + Diphosphate (R10339, EC 2.5.1.105). Catalysed by 7,8-dihydropterin-6-yl-methyl-4-(beta-D-ribofuranosyl)aminobenzene 5'-phosphate synthase: Cpha266_0308.
* Tetrahydrofolate <=> THF-L-glutamate. ATP + Tetrahydrofolate + L-Glutamate <=> ADP + Orthophosphate + THF-L-glutamate (R00942, EC 6.3.2.17). Catalysed by dihydrofolate synthase / folylpolyglutamate synthase: Cpha266_0391.
* UDP-glucuronate <=> UDP-D-galacturonate (R01385, EC 5.1.3.6). Catalysed by UDP-glucuronate 4-epimerase: Cpha266_1741.
* 4-Amino-5-hydroxymethyl-2-methylpyrimidine => 4-Amino-2-methyl-5-(phosphooxymethyl)pyrimidine. ATP + 4-Amino-5-hydroxymethyl-2-methylpyrimidine <=> ADP + 4-Amino-2-methyl-5-(phosphooxymethyl)pyrimidine (R03471, EC 2.7.1.49). Catalysed by hydroxymethylpyrimidine/phosphomethylpyrimidine kinase: Cpha266_1533.
* Enzyme N6-(dihydrolipoyl)lysine <=> Enzyme N6-(lipoyl)lysine. Enzyme N6-(dihydrolipoyl)lysine + NAD+ <=> Enzyme N6-(lipoyl)lysine + NADH + H+ (R07618, EC 1.8.1.4). Catalysed by dihydrolipoyl dehydrogenase: Cpha266_0726, Cpha266_1632.
* L-Methionine => S-Adenosyl-L-methionine. Orthophosphate + Diphosphate + S-Adenosyl-L-methionine <=> ATP + L-Methionine + H2O (R00177, EC 2.5.1.6). Catalysed by S-adenosylmethionine synthetase: Cpha266_0746, Cpha266_0922.
* Cob(I)alamin => Cobamide coenzyme. ATP + Cob(I)alamin <=> Triphosphate + Cobamide coenzyme (R01492, EC 2.5.1.17). Catalysed by cob(I)alamin adenosyltransferase: Cpha266_1120.
* L-Cysteine => [Enzyme]-S-sulfanylcysteine. [Enzyme]-cysteine + L-Cysteine <=> [Enzyme]-S-sulfanylcysteine + L-Alanine (R07460, EC 2.8.1.7). Catalysed by cysteine desulfurase: Cpha266_2363.
* Reduced FMN => Dimethylbenzimidazole. Reduced FMN + Oxygen <=> Dimethylbenzimidazole + D-Erythrose 4-phosphate + H2O (R09083, EC 1.13.11.79). Catalysed by 5,6-dimethylbenzimidazole synthase: Cpha266_1116.
* THF-polyglutamate <=> THF-polyglutamate. ATP + THF-polyglutamate(n) + L-Glutamate <=> ADP + Orthophosphate + THF-polyglutamate(n+1) (R04241, EC 6.3.2.17). Catalysed by dihydrofolate synthase / folylpolyglutamate synthase: Cpha266_0391.

[Other genes on the map]
* Cpha266_2295: 2-amino-4-hydroxy-6-hydroxymethyldihydropteridine pyrophosphokinase [K00950; EC 2.7.6.3]

Name of this pathway: Biosynthesis of cofactors - Chlorobium phaeobacteroides DSM 266
KEGG pathway cph01240
Class: Pathway map

[Modules complete in this genome]
* Adenine ribonucleotide biosynthesis, IMP => ADP,ATP (M00049)
* Pyrimidine ribonucleotide biosynthesis, UMP => UDP/UTP,CDP/CTP (M00052)
* Menaquinone biosynthesis, chorismate (+ polyprenyl-PP) => menaquinol (M00116)
* Coenzyme A biosynthesis, pantothenate => CoA (M00120)
* Heme biosynthesis, plants and bacteria, glutamate => heme (M00121)
* Biotin biosynthesis, pimeloyl-ACP/CoA => biotin (M00123)
* Pimeloyl-ACP biosynthesis, BioC-BioH pathway, malonyl-ACP => pimeloyl-ACP (M00572)
* L-threo-Tetrahydrobiopterin biosynthesis, GTP => L-threo-BH4 (M00843)
